blankName (QuantitativeBiology/ai-hackathon-humangem): Vitamin A metabolism
Organism: Homo sapiens
10 reactions and 8 genes.

1. Lecithin Retinol Acyltransferase (MAR01501)
   PC-LD pool + retinol => 2-lysolecithin pool + retinyl-ester  (cytosol)
   Genes: LRAT
   Evidence: PMID 14596594, 1503811, 15474300

2. Lecithin Retinol Acyltransferase (11-Cis) (MAR01506), EC 1.14.14.1
   11-cis-retinol + PC-LD pool => 2-lysolecithin pool + retinyl-ester  (cytosol)
   Evidence: PMID 1503811

3. Lecithin Retinol Acyltransferase (9-Cis) (MAR01507), EC 5.4.99.7
   9-cis-retinol + PC-LD pool => 2-lysolecithin pool + Fatty Acid 9-Cis-Retinol  (cytosol)
   Evidence: PMID 1503811

4. Retinol Dehydrogenase (9-Cis, NADPH) (MAR01690), EC 1.1.1.105
   9-cis-retinol + NADP+ => 9-cis-retinal + H+ + NADPH  (cytosol)
   Genes: RDH11 or RDH8 or RDH12 or RDH13 or SDR16C5 or RDH14
   Evidence: PMID 12226107, 12372410, 12435598, 1503811, 15258582, 15322982

5. MAR02993, EC 2.5.1.18
   9-cis-retinal + H+ + NADPH + O2 => 4-OH-retinal + H2O + NADP+  (cytosol)
   Evidence: PMID 9647871

6. MAR02960, EC 2.5.1.18
   11-cis-retinal + H+ + NADPH + O2 => 4-OH-9-cis-retinal + H2O + NADP+  (cytosol)
   Evidence: PMID 9647871

7. Glucuronosyltransferase (MAR03031), EC 2.4.1.17
   UDP-glucuronate + Rac-5,6-Epoxy-Retinoate => rac-5,6-epoxy-retinoyl-beta-D-glucuronide + UDP  (cytosol)
   Genes: UGT1A1
   Evidence: PMID 10702251

8. MAR03036, EC 1.14.99.1
   H2O + 2 NAD+ + Vitamin A2 <=> 3 H+ + 2 NADH + All-Trans-3,4-Didehydroretinoate  (cytosol)
   Evidence: PMID 9647871

9. MAR03041, EC 2.1.1.6
   13,14-Epoxy-Retinol <=> 14-Hydroxy-4,14-Retro-Retinol  (cytosol)
   Evidence: PMID 9647871

10. MAR03131
   H2O + 13,14-Epoxy-Retinol <=> 13,14-Dihydroxy-Retinol  (cytosol)
   Evidence: PMID 7642543